One subsystem of 908337.3 (emmamglass/ProbioticsAndWomensHealth), a genome-scale metabolic model of Eremococcus coleocola ACS-139-V-Col8: 6 reactions and 10 genes.
The model file names no subsystems; reactions are grouped by the subsystem or pathway that their identifiers have in BiGG, VMH, KEGG or MetaCyc, so a group may be only a fragment of its pathway.
Identifiers like abae:CL176_03945 are KEGG genes, often of other species, which seem to stand in for this genome's matching genes.

reaction | equation | compartment | EC | gene rule | PMID
4-Nitrophenylphosphatase | 4-Nitrophenyl phosphate + H2O <=> PNP + Phosphate | cytosol | 3.1.3.1, 3.1.3.2, 3.1.3.41 | abae:CL176_03945 | -
Acylamide aminohydrolase | Benzamide + H2O => Benzoate + NH3 | cytosol | 3.5.1.4 | lagg:B0E33_10030 or asan:AWM72_03980 | -
3-hydroxy-5-oxohexanoyl-CoA:acetate CoA-transferase | 3-Hydroxy-5-oxohexanoate + Acetyl-CoA <=> 3-Hydroxy-5-oxohexanoyl-CoA + Acetate | cytosol | 2.8.3.-, 2.8.3.8 | spm:spyM18_0137 or strn:SNAG_1864 or seq:SZO_05210 or sans:DK43_05445 | -
vanillin:NAD oxidoreductase | Vanillin + H2O + NAD <=> Vanillate + NADH + 2 H+ | cytosol | 1.2.1.67 | phr:C6569_00880 | -
(S)-2-Hydroxy-2-Phenylacetate:Acceptor 2-Oxidoreductase | (S)-Mandelate + FMN <=> Benzoylformate + FMNH2 | cytosol | 1.1.99.31 | bhm:D558_0941 | -
Benzoyl phosphate phosphohydrolase | Benzoyl phosphate + H2O => Phosphate + H+ + Benzoate | cytosol | 3.6.1.7 | abae:CL176_07655 | -

Genes: abae:CL176_03945, lagg:B0E33_10030, asan:AWM72_03980, spm:spyM18_0137, strn:SNAG_1864, seq:SZO_05210, sans:DK43_05445, phr:C6569_00880, bhm:D558_0941, abae:CL176_07655

Subsystem: Aminobenzoate degradation